A KEGG organism pathway
Organism: Burkholderia plantarii PG1 (Prokaryotes > Bacteria > Betaproteobacteria > Burkholderia)
Derived from the reference map by orthology, which does not show that the pathway is active here.

[Reaction sequence 1 (genes listed for only part of it)]
1) GTP => Formamidopyrimidine nucleoside triphosphate. GTP + H2O <=> Formamidopyrimidine nucleoside triphosphate (R00428, EC 3.5.4.16). Catalysed by GTP cyclohydrolase IA: folE1 (BGL_2c00760), folE2 (BGL_2c17270); GTP cyclohydrolase IB: BGL_2c21440.
2) Formamidopyrimidine nucleoside triphosphate => 2,5-Diaminopyrimidine nucleoside triphosphate. Formamidopyrimidine nucleoside triphosphate + H2O <=> 2,5-Diaminopyrimidine nucleoside triphosphate + Formate (R05046, EC 3.5.4.16). Catalysed by GTP cyclohydrolase IA: folE1, folE2; GTP cyclohydrolase IB: BGL_2c21440.
3) 2,5-Diaminopyrimidine nucleoside triphosphate <=> 2,5-Diamino-6-(5'-triphosphoryl-3',4'-trihydroxy-2'-oxopentyl)-amino-4-oxopyrimidine (R05048, EC 3.5.4.16). Catalysed by GTP cyclohydrolase IA: folE1, folE2; GTP cyclohydrolase IB: BGL_2c21440.
4) 2,5-Diamino-6-(5'-triphosphoryl-3',4'-trihydroxy-2'-oxopentyl)-amino-4-oxopyrimidine => 7,8-Dihydroneopterin 3'-triphosphate. 7,8-Dihydroneopterin 3'-triphosphate + H2O <=> 2,5-Diamino-6-(5'-triphosphoryl-3',4'-trihydroxy-2'-oxopentyl)-amino-4-oxopyrimidine (R04639, EC 3.5.4.16). Catalysed by GTP cyclohydrolase IA: folE1, folE2; GTP cyclohydrolase IB: BGL_2c21440.
5) 7,8-Dihydroneopterin 3'-triphosphate => Dihydroneopterin phosphate. 7,8-Dihydroneopterin 3'-triphosphate + H2O <=> Dihydroneopterin phosphate + Diphosphate (R04638, EC 3.6.1.67). Catalysed by dihydroneopterin triphosphate diphosphatase: BGL_1c32380.
6) Dihydroneopterin phosphate => 7,8-Dihydroneopterin. Reaction R04621. No gene is listed for this step.
* Alternative to steps 5-6: 7,8-Dihydroneopterin 3'-triphosphate => 7,8-Dihydroneopterin. 7,8-Dihydroneopterin 3'-triphosphate + 3 H2O <=> 7,8-Dihydroneopterin + 3 Orthophosphate (R04620, EC 3.1.3.1). Catalysed by alkaline phosphatase D: BGL_2c17170.
7) 7,8-Dihydroneopterin => 6-(Hydroxymethyl)-7,8-dihydropterin. 7,8-Dihydroneopterin <=> Glycolaldehyde + 6-(Hydroxymethyl)-7,8-dihydropterin (R03504, EC 4.1.2.25). Catalysed by 7,8-dihydroneopterin aldolase/epimerase/oxygenase: BGL_1c34560, BGL_2c06440.
8) 6-(Hydroxymethyl)-7,8-dihydropterin => 6-Hydroxymethyl-7,8-dihydropterin diphosphate. ATP + 6-(Hydroxymethyl)-7,8-dihydropterin <=> AMP + 6-Hydroxymethyl-7,8-dihydropterin diphosphate (R03503, EC 2.7.6.3). Catalysed by 2-amino-4-hydroxy-6-hydroxymethyldihydropteridine diphosphokinase: folK (BGL_1c06240).
9) From the product of step 7: 6-(Hydroxymethyl)-7,8-dihydropterin => Dihydropteroate. 6-(Hydroxymethyl)-7,8-dihydropterin + 4-Aminobenzoate <=> Dihydropteroate + H2O (R03066, EC 2.5.1.15). Catalysed by dihydropteroate synthase: BGL_1c12360.
10) From the product of step 8: 6-Hydroxymethyl-7,8-dihydropterin diphosphate => Dihydropteroate. 6-Hydroxymethyl-7,8-dihydropterin diphosphate + 4-Aminobenzoate <=> Diphosphate + Dihydropteroate (R03067, EC 2.5.1.15). Catalysed by dihydropteroate synthase: BGL_1c12360.
11) Dihydropteroate => Dihydrofolate. ATP + Dihydropteroate + L-Glutamate <=> ADP + Orthophosphate + Dihydrofolate (R02237, EC 6.3.2.12, 6.3.2.17). Catalysed by dihydrofolate synthase / folylpolyglutamate synthase: folC (BGL_2c17980).
12) Dihydrofolate <=> Tetrahydrofolate. Tetrahydrofolate + NAD+ <=> Dihydrofolate + NADH + H+ (R00936, EC 1.5.1.3). Catalysed by dihydrofolate reductase: folA (BGL_1c09510). Alternatively: Tetrahydrofolate + NADP+ <=> Dihydrofolate + NADPH + H+ (R00939, EC 1.5.1.3). Catalysed by dihydrofolate reductase: folA.

[Reaction sequence 2]
1) GTP => Formamidopyrimidine nucleoside triphosphate. Reaction R00428 (folE1, folE2, BGL_2c21440), as in step 1 of reaction sequence 1.
2) Formamidopyrimidine nucleoside triphosphate => 2,5-Diaminopyrimidine nucleoside triphosphate. Reaction R05046 (folE1, folE2, BGL_2c21440), as in step 2 of reaction sequence 1.
3) 2,5-Diaminopyrimidine nucleoside triphosphate => 2,5-Diamino-6-(5'-triphosphoryl-3',4'-trihydroxy-2'-oxopentyl)-amino-4-oxopyrimidine. Reaction R05048 (folE1, folE2, BGL_2c21440), as in step 3 of reaction sequence 1.
4) 2,5-Diamino-6-(5'-triphosphoryl-3',4'-trihydroxy-2'-oxopentyl)-amino-4-oxopyrimidine => 7,8-Dihydroneopterin 3'-triphosphate. Reaction R04639 (folE1, folE2, BGL_2c21440), as in step 4 of reaction sequence 1.
5) 7,8-Dihydroneopterin 3'-triphosphate => 6-Carboxy-5,6,7,8-tetrahydropterin. 7,8-Dihydroneopterin 3'-triphosphate + H2O <=> 6-Carboxy-5,6,7,8-tetrahydropterin + Acetaldehyde + Triphosphate (R09959, EC 4.1.2.50). Catalysed by 6-pyruvoyltetrahydropterin/6-carboxytetrahydropterin synthase: queD (BGL_1c35870).
6) 6-Carboxy-5,6,7,8-tetrahydropterin => 7-Carboxy-7-carbaguanine. 6-Carboxy-5,6,7,8-tetrahydropterin <=> 7-Carboxy-7-carbaguanine + Ammonia (R10002, EC 4.3.99.3). Catalysed by 7-carboxy-7-deazaguanine synthase: BGL_1c35880.
7) 7-Carboxy-7-carbaguanine => 7-Cyano-7-carbaguanine. 2 ATP + Ammonia + 7-Carboxy-7-carbaguanine <=> 2 AMP + 2 Diphosphate + 7-Cyano-7-carbaguanine (R09978, EC 6.3.4.20). Catalysed by 7-cyano-7-deazaguanine synthase: BGL_1c17310, exsB (BGL_1c35890).
8) 7-Cyano-7-carbaguanine => 7-Aminomethyl-7-carbaguanine. 7-Aminomethyl-7-carbaguanine + 2 NADP+ <=> 7-Cyano-7-carbaguanine + 2 NADPH + 2 H+ (R07605, EC 1.7.1.13). Catalysed by 7-cyano-7-deazaguanine reductase: BGL_1c32530.

[Reaction sequence 3]
1) GTP => (8S)-3',8-Cyclo-7,8-dihydroguanosine 5'-triphosphate. GTP + S-Adenosyl-L-methionine + Reduced acceptor <=> (8S)-3',8-Cyclo-7,8-dihydroguanosine 5'-triphosphate + 5'-Deoxyadenosine + L-Methionine + Acceptor (R09394, EC 4.1.99.22). Catalysed by GTP 3',8-cyclase: moaA (BGL_1c09770).
2) (8S)-3',8-Cyclo-7,8-dihydroguanosine 5'-triphosphate => Precursor Z. (8S)-3',8-Cyclo-7,8-dihydroguanosine 5'-triphosphate + H2O <=> Precursor Z + Diphosphate (R11372, EC 4.6.1.17). Catalysed by cyclic pyranopterin monophosphate synthase: moaC (BGL_1c31310).
3) Precursor Z => Molybdopterin. Precursor Z + 2 Thiocarboxy-[sulfur-carrier protein] <=> Molybdopterin + 2 Sulfur-carrier protein (R09395, EC 2.8.1.12). Catalysed by molybdopterin synthase catalytic subunit: BGL_1c22750.
4) Molybdopterin => Adenylated molybdopterin. ATP + Molybdopterin <=> Diphosphate + Adenylated molybdopterin (R09726, EC 2.7.7.75). Catalysed by molybdopterin adenylyltransferase: mogA (BGL_1c09480).
5) Adenylated molybdopterin => Molybdoenzyme molybdenum cofactor. Adenylated molybdopterin + Molybdate <=> Molybdoenzyme molybdenum cofactor + AMP + H2O (R09735, EC 2.10.1.1). Catalysed by molybdopterin molybdotransferase: moeA1 (BGL_1c09750), moeA2 (BGL_1c22770).

[Further reactions]
* GTP => 2,5-Diamino-6-(5-phospho-D-ribosylamino)pyrimidin-4(3H)-one. GTP + 4 H2O <=> Formate + 2,5-Diamino-6-(5-phospho-D-ribosylamino)pyrimidin-4(3H)-one + 2 Orthophosphate (R00425, EC 3.5.4.25). Catalysed by GTP cyclohydrolase II: BGL_2c09530; 3,4-dihydroxy 2-butanone 4-phosphate synthase / GTP cyclohydrolase II: ribB (BGL_1c07860).
* 7,8-Dihydroneopterin 3'-triphosphate => 6-Pyruvoyltetrahydropterin. 7,8-Dihydroneopterin 3'-triphosphate <=> 6-Pyruvoyltetrahydropterin + Triphosphate (R04286, EC 4.2.3.12). Catalysed by 6-pyruvoyltetrahydropterin/6-carboxytetrahydropterin synthase: queD.
* 7,8-Dihydroneopterin => 7,8-Dihydroxanthopterin. 7,8-Dihydroneopterin + Oxygen <=> 7,8-Dihydroxanthopterin + Formate + Glycolaldehyde (R11037, EC 1.13.11.81). Catalysed by 7,8-dihydroneopterin aldolase/epimerase/oxygenase: BGL_1c34560, BGL_2c06440.
* 7,8-Dihydroneopterin <=> 7,8-Dihydromonapterin (R11073, EC 5.1.99.8). Catalysed by 7,8-dihydroneopterin aldolase/epimerase/oxygenase: BGL_1c34560, BGL_2c06440.
* Dihydrofolate <=> Folate. Dihydrofolate + NAD+ <=> Folate + NADH + H+ (R02235, EC 1.5.1.3). Catalysed by dihydrofolate reductase: folA.
* Folate => Tetrahydrofolate. Tetrahydrofolate + 2 NAD+ <=> Folate + 2 NADH + 2 H+ (R00937, EC 1.5.1.3). Catalysed by dihydrofolate reductase: folA.
* Tetrahydrofolate <=> THF-L-glutamate. ATP + Tetrahydrofolate + L-Glutamate <=> ADP + Orthophosphate + THF-L-glutamate (R00942, EC 6.3.2.17). Catalysed by dihydrofolate synthase / folylpolyglutamate synthase: folC.
* Folate => Tetrahydrofolate. Tetrahydrofolate + 2 NADP+ <=> Folate + 2 NADPH + 2 H+ (R00940, EC 1.5.1.3). Catalysed by dihydrofolate reductase: folA.
* Dihydrofolate <=> Folate. Dihydrofolate + NADP+ <=> Folate + NADPH + H+ (R02236, EC 1.5.1.3). Catalysed by dihydrofolate reductase: folA.
* Tetrahydrobiopterin => 4a-Hydroxytetrahydrobiopterin. L-Phenylalanine + Tetrahydrobiopterin + Oxygen <=> L-Tyrosine + 4a-Hydroxytetrahydrobiopterin (R07211, EC 1.14.16.1). Catalysed by phenylalanine-4-hydroxylase: phhA (BGL_1c00500).
* 4a-Hydroxytetrahydrobiopterin => Dihydrobiopterin. 4a-Hydroxytetrahydrobiopterin <=> Dihydrobiopterin + H2O (R04734, EC 4.2.1.96). Catalysed by 4a-hydroxytetrahydrobiopterin dehydratase: BGL_1c00490.
* 7,8-Dihydrobiopterin => Tetrahydrobiopterin. Tetrahydrobiopterin + NADP+ <=> 7,8-Dihydrobiopterin + NADPH + H+ (R11765, EC 1.5.1.3). Catalysed by dihydrofolate reductase: folA.
* Molybdoenzyme molybdenum cofactor => Guanylyl molybdenum cofactor. Molybdoenzyme molybdenum cofactor + GTP <=> Guanylyl molybdenum cofactor + Diphosphate (R11581, EC 2.7.7.77). Catalysed by molybdenum cofactor guanylyltransferase: mobA (BGL_1c09760).
* Molybdoenzyme molybdenum cofactor => Cytidylyl molybdenum cofactor. Molybdoenzyme molybdenum cofactor + CTP <=> Cytidylyl molybdenum cofactor + Diphosphate (R11582, EC 2.7.7.76). Catalysed by molybdenum cofactor cytidylyltransferase: BGL_2c08700.
* Chorismate => 4-Amino-4-deoxychorismate. Chorismate + L-Glutamine <=> 4-Amino-4-deoxychorismate + L-Glutamate (R01716, EC 2.6.1.85). Catalysed by para-aminobenzoate synthetase / 4-amino-4-deoxychorismate lyase: pabB1 (BGL_1c06210); para-aminobenzoate synthetase: pabB2 (BGL_1c11780).
* 4-Amino-4-deoxychorismate => 4-Aminobenzoate. 4-Amino-4-deoxychorismate <=> 4-Aminobenzoate + Pyruvate (R05553, EC 4.1.3.38). Catalysed by para-aminobenzoate synthetase / 4-amino-4-deoxychorismate lyase: pabB1.
* THF-polyglutamate <=> THF-polyglutamate. ATP + THF-polyglutamate(n) + L-Glutamate <=> ADP + Orthophosphate + THF-polyglutamate(n+1) (R04241, EC 6.3.2.17). Catalysed by dihydrofolate synthase / folylpolyglutamate synthase: folC.

[Compounds on the reference map, across all species]
GTP; Tetrahydrofolate; 5-Phospho-alpha-D-ribose 1-diphosphate; 4-Hydroxybenzoate; Chorismate; Glycolaldehyde; Dihydrobiopterin; Tetrahydrobiopterin; Dihydrofolate; Folate; 4-Aminobenzoate; Sepiapterin; Dihydropteroate; 5,6,7,8-Tetrahydromethanopterin; 6-(Hydroxymethyl)-7,8-dihydropterin; 2,5-Diamino-6-(5-phospho-D-ribosylamino)pyrimidin-4(3H)-one; Pyrimidodiazepine; 7,8-Dihydrobiopterin; THF-polyglutamate; 6-Pyruvoyltetrahydropterin; 6-Lactoyl-5,6,7,8-tetrahydropterin; 6-Hydroxymethyl-7,8-dihydropterin diphosphate; 7,8-Dihydroneopterin; 7,8-Dihydroneopterin 3'-triphosphate; Formamidopyrimidine nucleoside triphosphate; 2,5-Diaminopyrimidine nucleoside triphosphate; Molybdopterin; Dihydroneopterin phosphate; Neopterin; 7,8-Dihydromethanopterin; 2,5-Diamino-6-(5'-triphosphoryl-3',4'-trihydroxy-2'-oxopentyl)-amino-4-oxopyrimidine; Biopterin; THF-L-glutamate; 4-Amino-4-deoxychorismate; 4a-Hydroxytetrahydrobiopterin; 7-Cyano-7-carbaguanine; 7-Aminomethyl-7-carbaguanine; Molybdoenzyme molybdenum cofactor; Precursor Z; Tetrahydrosarcinapterin; Adenylated molybdopterin; Guanylyl molybdenum cofactor; 6-Carboxy-5,6,7,8-tetrahydropterin; 7-Carboxy-7-carbaguanine; L-threo-Tetrahydrobiopterin; 4-(beta-D-Ribofuranosyl)aniline 5'-phosphate; N-[(7,8-Dihydropterin-6-yl)methyl]-4-(beta-D-ribofuranosyl)aniline 5'-phosphate; 7,8-Dihydroneopterin 2'-phosphate; 7,8-Dihydroneopterin 2',3'-cyclic phosphate; 5,6,7,8-Tetrahydromonapterin; 7,8-Dihydromonapterin; 7,8-Dihydroxanthopterin; 7,8-Dihydromonapterin 3'-triphosphate; 4-(beta-D-Ribofuranosyl)phenol 5'-phosphate; (8S)-3',8-Cyclo-7,8-dihydroguanosine 5'-triphosphate; Cytidylyl molybdenum cofactor; Thio-molybdenum cofactor; 6-(1'-Hydroxy-2'-oxopropyl)-tetrahydropterin

This pathway is Folate biosynthesis - Burkholderia plantarii PG1.
KEGG pathway bgp00790
Class: Metabolism > Metabolism of cofactors and vitamins

[Modules complete in this genome]
* Tetrahydrofolate biosynthesis, GTP => THF (M00126)
* Molybdenum cofactor biosynthesis, GTP => molybdenum cofactor (M00880)
* PreQ1 biosynthesis, GTP => 7-Aminomethyl-7-deazaguanine (M00988)

[Related pathways]
* Purine metabolism; Benzoate degradation; Phenylalanine, tyrosine and tryptophan biosynthesis; One carbon pool by folate; Methane metabolism
